Pathway: Arabinogalactan biosynthesis - Mycobacterium - Mycobacterium tuberculosis KZN 1435
KEGG pathway mtb00572
Organism: Mycobacterium tuberculosis KZN 1435 (Prokaryotes > Bacteria > Actinomycetota > Mycobacterium)
Genes are placed on KEGG's reference pathway by orthology. The organism may not use every step.
Class: Metabolism > Glycan biosynthesis and metabolism

Just like lipoarabinomannan (map00571), arabinogalactan (AG) is a major heteropolysaccharide found on the mycobacterium cell wall. AG consists of a linear galactan chain of galactofuranosyl (Galf) residues covalently connected to peptidoglycan (PG), with branches of three similar arabinan chains comprising arabinofuranosyl (Araf) residues. The non-reducing ends of arabinans are often covalently attached to the long fatty acids of mycolic acids. Thus, the covalently linked network of PG and mycolylated AG, termed the mycolyl-arabinogalactan-peptidoglycan (mAGP) complex, forms an exceptionally robust cell wall and provides a permeability barrier to antibiotics.

Galactofuranan biosynthesis, decaprenyl phosphate + UDP-GlcNAc (+ dTDP-Rha/UDP-Galf) => GL-5 (module M00888, complete in this genome)
1. Decaprenol phosphate + UDP-N-acetyl-D-glucosamine => GlcNAc-pyrophosphoryldecaprenol. UDP-N-acetyl-D-glucosamine + Decaprenol phosphate <=> UMP + GlcNAc-pyrophosphoryldecaprenol (R12075, EC 2.7.8.35). Catalysed by UDP-GlcNAc:undecaprenyl-phosphate/decaprenyl-phosphate GlcNAc-1-phosphate transferase: TBMG_02678.
2. GlcNAc-pyrophosphoryldecaprenol + dTDP-L-rhamnose => Rhamnosyl-N-acetyl-glucosaminyl-decaprenyl diphosphate. dTDP-L-rhamnose + GlcNAc-pyrophosphoryldecaprenol <=> dTDP + Rhamnosyl-N-acetyl-glucosaminyl-decaprenyl diphosphate (R12077, EC 2.4.1.289). Catalysed by N-acetylglucosaminyl-diphospho-decaprenol L-rhamnosyltransferase: TBMG_03313.
3. Rhamnosyl-N-acetyl-glucosaminyl-decaprenyl diphosphate + UDP-alpha-D-galactofuranose => Glycolipid 3. UDP-alpha-D-galactofuranose + Rhamnosyl-N-acetyl-glucosaminyl-decaprenyl diphosphate <=> UDP + Glycolipid 3 (R12078, EC 2.4.1.287). Catalysed by rhamnopyranosyl-N-acetylglucosaminyl-diphospho-decaprenol beta-1,3/1,4-galactofuranosyltransferase: TBMG_03829.
4. Glycolipid 3 => Glycolipid 4. UDP-alpha-D-galactofuranose + Glycolipid 3 <=> UDP + Glycolipid 4 (R12079, EC 2.4.1.287). Catalysed by rhamnopyranosyl-N-acetylglucosaminyl-diphospho-decaprenol beta-1,3/1,4-galactofuranosyltransferase: TBMG_03829.
5. Glycolipid 4 => Glycolipid 5. UDP-alpha-D-galactofuranose + Glycolipid 4 <=> UDP + Glycolipid 5 (R12080, EC 2.4.1.288). Catalysed by galactofuranosylgalactofuranosylrhamnosyl-N-acetylglucosaminyl-diphospho-decaprenol beta-1,5/1,6-galactofuranosyltransferase: TBMG_03855.

Further reactions
- AGP + Trehalose monomycolate => mAGP. Trehalose monomycolate + AGP <=> alpha,alpha-Trehalose + mAGP (R13278, EC 2.3.1.-). Catalysed by diacylglycerol O-acyltransferase / trehalose O-mycolyltransferase / mycolyltransferase Ag85: TBMG_00130, TBMG_02108, TBMG_03851.

Other genes on the map
- TBMG_03839: conserved membrane protein [K13686; EC 2.4.2.46]
- TBMG_03852: conserved membrane protein [K13687; EC 2.4.2.-]
- TBMG_01300: conserved membrane protein [K16647; EC 2.4.2.47]
- TBMG_03841: membrane indolylacetylinositol arabinosyltransferase embA [K11385; EC 2.4.2.-]
- TBMG_03842: membrane indolylacetylinositol arabinosyltransferase embB [K11386; EC 2.4.2.-]
- TBMG_00237: conserved membrane protein [K16648; EC 2.4.2.-]
- TBMG_03315: conserved hypothetical protein [K27775]
- TBMG_03826: conserved alanine and leucine rich membrane protein [K22902]

Modules complete in this genome
- Galactofuranan biosynthesis, decaprenyl phosphate + UDP-GlcNAc (+ dTDP-Rha/UDP-Galf) => GL-5 (M00888)
